metaCycRxns (SysBioChalmers/RAVEN): ethanol degradation III
Organism: an organism or community that the file does not name
3 reactions.

1. RXN66-2
   Ethanol + O2 + Red-NADPH-Hemoprotein-Reductases → Acetaldehyde + Flavin + 2 H2O
   Evidence: PMID 3304205

2. Acetaldehyde:NAD+ oxidoreductase (RXN66-3), EC 1.2.1.3
   Acetaldehyde + NAD + H2O → Acetate + NADH + 2 H+

3. Acetate:CoA ligase (AMP-forming) (ACETATE--COA-LIGASE-RXN), EC 6.2.1.1
   Acetate + ATP + CoA → Acetyl-CoA + AMP + PPi